Alternate Carbon Metabolism in an organism or community that the file does not name
Subsystem of bin.5.permissive (franciscozorrilla/metaGEM), a genome-scale metabolic model of an organism or community that the file does not name. It holds 37 reactions and 14 genes.
The model file names no subsystems; reactions are grouped by the subsystem or pathway that their identifiers have in BiGG, VMH, KEGG or MetaCyc, so a group may be only a fragment of its pathway.

1. Alcohol dehydrogenase (glycerol) (ALCD19), EC 1.1.1.72
   D-Glyceraldehyde + H+ + NADH ⇌ Glycerol + NAD+  (cytosol)

2. L-fucose isomerase (ARABDI), EC 5.3.1.3
   D Arabinose ⇌ D-Ribulose  (cytosol)
   Genes: NODE_169_length_3470_cov_2_710981

3. 3,5-cyclic-nucleotide phosphodiesterase (CDGUNPD)
   H2O + Cyclic diguanosine monophosphate → H+ + 5-Phosphoguanylyl(3->5)guanosine  (cytosol)
   Genes: NODE_135_length_4008_cov_2_556033 or NODE_267_length_1125_cov_2_820561

4. Dihydroxyacetone phosphotransferase (DHAPT), EC 2.7.1.121
   Dihydroxyacetone + Phosphoenolpyruvate → Dihydroxyacetone phosphate + Pyruvate  (cytosol)

5. Tagatose-bisphosphate aldolase (TGBPA), EC 4.1.2.40
   D-Tagatose 1,6-biphosphate ⇌ Dihydroxyacetone phosphate + Glyceraldehyde 3-phosphate  (cytosol)

6. 2,4-dihydroxyhept-2-ene-1,7-dioic acid aldolase (DHEDAA), EC 4.1.2.52
   2,4-Dihydroxyhept-2-enedioate → Pyruvate + Succinic semialdehyde  (cytosol)

7. Deoxyribokinase (DRBK), EC 2.7.1.15
   ATP + Deoxyribose → 2-Deoxy-D-ribose 5-phosphate + ADP + H+  (cytosol)

8. Deoxyribose-phosphate aldolase (DRPA), EC 4.1.2.4
   2-Deoxy-D-ribose 5-phosphate → Acetaldehyde + Glyceraldehyde 3-phosphate  (cytosol)
   Genes: NODE_27_length_8854_cov_2_655415

9. Phosphopentomutase 2 (deoxyribose) (PPM2), EC 5.4.2.7
   2-Deoxy-D-ribose 1-phosphate ⇌ 2-Deoxy-D-ribose 5-phosphate  (cytosol)
   Genes: NODE_160_length_3590_cov_2_254880

10. Fatty acid oxidation (Butanoyl-CoA ) (FAO4)
   Butanoyl-CoA + FAD + H2O + NAD+ → Acetoacetyl-CoA + FADH2 + H+ + NADH  (cytosol)
   Genes: NODE_133_length_4023_cov_3_028478

11. A-galactosidase (melibiose) (GALS3), EC 3.2.1.22
   H2O + Melibiose → D-Galactose + D-Glucose  (cytosol)
   Genes: NODE_10_length_12532_cov_2_664903

12. Galactokinase (GALKr), EC 2.7.1.6
   ATP + D-Galactose ⇌ ADP + Alpha-D-Galactose 1-phosphate + H+  (cytosol)

13. Xylose isomerase (XYLI2), EC 5.3.1.5
   D-Glucose ⇌ D-Fructose  (cytosol)

14. Hexokinase (D-fructose:ATP) (HEX7), EC 2.7.1.4
   ATP + D-Fructose → ADP + D-Fructose 6-phosphate + H+  (cytosol)

15. Galactitol-1-phosphate dehydrogenase (GLTPD), EC 1.1.1.251, 1.1.1.
   Galactitol 1-phosphate + NAD+ ⇌ H+ + NADH + D-Tagatose 6-phosphate  (cytosol)

16. Phosphofructokinase (PFK_2), EC 2.7.1.56
   ATP + D-Tagatose 6-phosphate → ADP + H+ + D-Tagatose 1,6-biphosphate  (cytosol)
   Genes: NODE_41_length_7230_cov_2_619791

17. Glycolate oxidase (GLYCTO4)
   2-Demethylmenaquinone 8 + Glycolate → 2-Demethylmenaquinol 8 + Glyoxylate  (cytosol)

18. Maltodextrin glucosidase (maltoheptaose) (MLTG5), EC 3.2.1.20
   H2O + Maltoheptaose → D-Glucose + Maltohexaose  (cytosol)
   Genes: NODE_10_length_12532_cov_2_664903

19. Maltodextrin glucosidase (maltohexaose) (MLTG4), EC 3.2.1.20
   H2O + Maltohexaose → D-Glucose + Maltopentaose  (cytosol)
   Genes: NODE_10_length_12532_cov_2_664903

20. Maltodextrin glucosidase (maltopentaose) (MLTG3), EC 3.2.1.74
   H2O + Maltopentaose → D-Glucose + Maltotetraose  (cytosol)
   Genes: NODE_10_length_12532_cov_2_664903

21. Amylomaltase (maltotetraose) (AMALT2), EC 2.4.1.25
   Maltose + Maltotetraose → D-Glucose + Maltopentaose  (cytosol)

22. Maltodextrin phosphorylase (maltopentaose) (MLTP1), EC 2.4.1.1
   Maltopentaose + Phosphate ⇌ D-Glucose 1-phosphate + Maltotetraose  (cytosol)
   Genes: NODE_77_length_5802_cov_2_808944

23. Maltodextrin phosphorylase (maltohexaose) (MLTP2), EC 2.4.1.1
   Maltohexaose + Phosphate ⇌ D-Glucose 1-phosphate + Maltopentaose  (cytosol)
   Genes: NODE_77_length_5802_cov_2_808944

24. Maltodextrin phosphorylase (maltoheptaose) (MLTP3), EC 2.4.1.1
   Maltoheptaose + Phosphate ⇌ D-Glucose 1-phosphate + Maltohexaose  (cytosol)
   Genes: NODE_77_length_5802_cov_2_808944

25. Phosphoglucomutase (PGMT), EC 5.4.2.5
   D-Glucose 1-phosphate ⇌ D-Glucose 6-phosphate  (cytosol)
   Genes: NODE_102_length_4657_cov_2_391134 or NODE_231_length_2585_cov_2_445850

26. Maltodextrin glucosidase (maltotetraose) (MLTG2)
   H2O + Maltotetraose → D-Glucose + Maltotriose  (cytosol)
   Genes: NODE_10_length_12532_cov_2_664903

27. Maltodextrin glucosidase (maltotriose) (MLTG1), EC 3.2.1.20
   H2O + Maltotriose → D-Glucose + Maltose  (cytosol)
   Genes: NODE_10_length_12532_cov_2_664903

28. Phenylacetate-CoA ligase (PACCOAL), EC 6.2.1.30
   ATP + CoA + Phenylacetic acid → AMP + Phenylacetyl-CoA + Diphosphate  (cytosol)

29. Pyruvate synthase (POR3b)
   2-Oxobutanoate + CoA + Ferredoxin (oxidized form 4:2) ⇌ CO2 + H+ + Propanoyl-CoA + Ferredoxin (reduced form 4:2)  (cytosol)
   Genes: NODE_84_length_5581_cov_3_267463

30. 3-methyl-2-oxobutanoate dehydrogenase (ferredoxin) (VOR2b)
   3-Methyl-2-oxobutanoate + CoA + Ferredoxin (oxidized form 4:2) ⇌ CO2 + H+ + Isobutyryl-CoA + Ferredoxin (reduced form 4:2)  (cytosol)
   Genes: NODE_84_length_5581_cov_3_267463

31. 3-methyl-2-oxopentanoate dehydrogenase (ferredoxin) (VOR3b)
   (S)-3-Methyl-2-oxopentanoate + CoA + Ferredoxin (oxidized form 4:2) ⇌ CO2 + H+ + 2-Methylbutanoyl-CoA + Ferredoxin (reduced form 4:2)  (cytosol)
   Genes: NODE_84_length_5581_cov_3_267463

32. Phosphate acetyltransferase (PTA2), EC 2.3.1.8
   Phosphate + Propanoyl-CoA → CoA + Propanoyl phosphate  (cytosol)

33. Propionate kinase (PPAKr), EC 2.7.2.15
   ADP + Propanoyl phosphate ⇌ ATP + Propionate (n-C3:0)  (cytosol)
   Genes: NODE_29_length_8433_cov_2_792313

34. Acetate-CoA ligase (ADP-forming) (ACCOAL), EC 6.2.1.13
   ATP + CoA + Propionate (n-C3:0) → ADP + Phosphate + Propanoyl-CoA  (cytosol)

35. Phosphopentomutase (PPM), EC 5.4.2, 5.4.2.2, 5.4.2.7
   Alpha-D-Ribose 1-phosphate ⇌ Alpha-D-Ribose 5-phosphate  (cytosol)
   Genes: NODE_160_length_3590_cov_2_254880

36. Tartronate semialdehyde reductase (TRSARr), EC 1.1.1.60
   2-Hydroxy-3-oxopropanoate + H+ + NADH ⇌ (R)-Glycerate + NAD+  (cytosol)

37. UDPglucose 4-epimerase (UDPG4E), EC 5.1.3.2
   UDPglucose ⇌ UDPgalactose  (cytosol)
   Genes: NODE_6_length_15229_cov_2_505074

Genes: NODE_169_length_3470_cov_2_710981, NODE_135_length_4008_cov_2_556033, NODE_267_length_1125_cov_2_820561, NODE_27_length_8854_cov_2_655415, NODE_133_length_4023_cov_3_028478, NODE_10_length_12532_cov_2_664903, NODE_77_length_5802_cov_2_808944, NODE_41_length_7230_cov_2_619791, NODE_102_length_4657_cov_2_391134, NODE_231_length_2585_cov_2_445850, NODE_84_length_5581_cov_3_267463, NODE_29_length_8433_cov_2_792313, NODE_160_length_3590_cov_2_254880, NODE_6_length_15229_cov_2_505074